Pathway: Two-component system - Brucella sp. BO3
KEGG pathway brub02020
Organism: Brucella sp. BO3 (Prokaryotes > Bacteria > Alphaproteobacteria > Brucella)
Genes are placed on KEGG's reference pathway by orthology. The organism may not use every step.
Only part of this genome's gene assignments is listed here.
Class: Environmental Information Processing > Signal transduction

## Interactions and regulation (reference wiring, genes placed by orthology)
- Key: -> activation, -| inhibition, => induced expression, =| repressed expression, --- binding, -+- dissociation, ..> indirect effect, -/- lost interaction, ... state change.
- phoB => phoA

## Genes
- narH (GRI33_13095): nitrate reductase / nitrite oxidoreductase, beta subunit [K00371; EC 1.7.5.1, 1.7.99.-]
- narI (GRI33_13085): nitrate reductase gamma subunit [K00374; EC 1.7.5.1, 1.7.99.-]
- ccoN (GRI33_01810): cytochrome c oxidase cbb3-type subunit I [K00404; EC 7.1.1.9]
- ccoO (GRI33_01805): cytochrome c oxidase cbb3-type subunit II [K00405]
- ccoP (GRI33_01795): cytochrome c oxidase cbb3-type subunit III [K00406]
- petA (GRI33_07445): ubiquinol-cytochrome c reductase iron-sulfur subunit [K00411; EC 7.1.1.8]
- cydX (GRI33_13840): cytochrome bd-I ubiquinol oxidase subunit X [K00424; EC 7.1.1.7]
- cydB (GRI33_13835): cytochrome bd ubiquinol oxidase subunit II [K00426; EC 7.1.1.7]
- GRI33_13350: acetyl-CoA C-acetyltransferase [K00626; EC 2.3.1.9]
- GRI33_14915: acetyl-CoA C-acyltransferase [K00626; EC 2.3.1.9]
- GRI33_00680: [protein-PII] uridylyltransferase [K00990; EC 2.7.7.59]
- phoA (GRI33_05500): alkaline phosphatase [K01077; EC 3.1.3.1]
- glsA (GRI33_15330): glutaminase [K01425; EC 3.5.1.2]
- dnaA (GRI33_00005): chromosomal replication initiator protein [K02313]
- GRI33_11875: flagellin [K02406]
- motA (GRI33_11045): chemotaxis protein MotA [K02556]
- rpoN (GRI33_00745): RNA polymerase sigma-54 factor [K03092]
- uraH (GRI33_02455): 5-hydroxyisourate hydrolase [K07127; EC 3.5.2.17]
- msrP (GRI33_10770): methionine sulfoxide reductase catalytic subunit [K07147; EC 1.8.-.-]
- phoB (GRI33_10440): two-component system, OmpR family, phosphate regulon response regulator PhoB [K07657]
- ntrC (GRI33_04365): two-component system, NtrC family, nitrogen regulation response regulator GlnG [K07712]
- GRI33_10835: c-type cytochrome [K08738]
- GRI33_02695: sensor histidine kinase [K11357; EC 2.7.13.3]
- bepC (GRI33_05145): outer membrane protein [K12340]
- mprF (GRI33_14160): phosphatidylglycerol lysyltransferase [K14205; EC 2.3.2.3]
- GRI33_00635: ActS/PrrB/RegB family redox-sensitive histidine kinase [K15011; EC 2.7.13.3]
- msrQ (GRI33_10775): methionine sulfoxide reductase heme-binding subunit [K17247]
